# Glycine, serine and threonine metabolism - Synechococcus sp. WH 8103
KEGG pathway synw00260
Organism: Synechococcus sp. WH 8103 (Prokaryotes > Bacteria > Cyanobacteriota > Synechococcus)
Projected from a reference pathway through KEGG orthologs, so not all of it need apply to this organism.
Class: Metabolism > Amino acid metabolism

## Threonine biosynthesis, aspartate => homoserine => threonine (module M00018, complete in this genome)
Step 1: L-Aspartate => 4-Phospho-L-aspartate. ATP + L-Aspartate <=> ADP + 4-Phospho-L-aspartate (R00480, EC 2.7.2.4). Catalysed by aspartate kinase: SynWH8103_00072.
Step 2: 4-Phospho-L-aspartate => L-Aspartate 4-semialdehyde. L-Aspartate 4-semialdehyde + Orthophosphate + NADP+ <=> 4-Phospho-L-aspartate + NADPH + H+ (R02291, EC 1.2.1.11). Catalysed by aspartate-semialdehyde dehydrogenase: asd (SynWH8103_00068).
Step 3: L-Aspartate 4-semialdehyde <=> L-Homoserine. L-Homoserine + NAD+ <=> L-Aspartate 4-semialdehyde + NADH + H+ (R01773, EC 1.1.1.3). Catalysed by homoserine dehydrogenase: SynWH8103_00813. Alternatively: L-Homoserine + NADP+ <=> L-Aspartate 4-semialdehyde + NADPH + H+ (R01775, EC 1.1.1.3). Catalysed by homoserine dehydrogenase: SynWH8103_00813.
Step 4: L-Homoserine => O-Phospho-L-homoserine. ATP + L-Homoserine <=> ADP + O-Phospho-L-homoserine (R01771, EC 2.7.1.39). Catalysed by homoserine kinase: thrB (SynWH8103_01678).
Step 5: O-Phospho-L-homoserine => L-Threonine. O-Phospho-L-homoserine + H2O <=> L-Threonine + Orthophosphate (R01466, EC 4.2.3.1). Catalysed by threonine synthase: thrC (SynWH8103_02916).

## Glycine cleavage system (module M00621, complete in this genome)
Step 1: Glycine + Lipoylprotein <=> [Protein]-S8-aminomethyldihydrolipoyllysine + CO2 (R03425, EC 1.4.4.2). Catalysed by glycine cleavage system P protein (glycine dehydrogenase): gcvP (SynWH8103_02733).
Step 2: [Protein]-S8-aminomethyldihydrolipoyllysine + Tetrahydrofolate <=> Dihydrolipoylprotein + 5,10-Methylenetetrahydrofolate + Ammonia (R04125, EC 2.1.2.10). Catalysed by glycine cleavage system T protein (aminomethyltransferase): gcvT (SynWH8103_02802).
Step 3: Dihydrolipoylprotein => Lipoylprotein. Dihydrolipoylprotein + NAD+ <=> Lipoylprotein + NADH + H+ (R03815, EC 1.8.1.4). Catalysed by dihydrolipoyl dehydrogenase: lpdA (SynWH8103_01858).
Step 4: From the substrate of step 2: Glycine + Tetrahydrofolate => Ammonia + 5,10-Methylenetetrahydrofolate. Glycine + Tetrahydrofolate + NAD+ <=> 5,10-Methylenetetrahydrofolate + Ammonia + CO2 + NADH + H+ (R01221, EC 1.4.1.27). Catalysed by glycine cleavage system P protein (glycine dehydrogenase): gcvP; dihydrolipoyl dehydrogenase: lpdA; glycine cleavage system T protein (aminomethyltransferase): gcvT; glycine cleavage system H protein: gcvH (SynWH8103_02734).

## Further reactions
- Glycine <=> L-Serine. 5,10-Methylenetetrahydrofolate + Glycine + H2O <=> Tetrahydrofolate + L-Serine (R00945, EC 2.1.2.1). Catalysed by glycine hydroxymethyltransferase: SynWH8103_00283.
- L-Serine => Pyruvate. L-Serine <=> Pyruvate + Ammonia (R00220, EC 4.3.1.19). Catalysed by threonine dehydratase: ilvA (SynWH8103_01433).
- 3-Phospho-D-glycerate <=> 3-Phosphonooxypyruvate. 3-Phospho-D-glycerate + NAD+ <=> 3-Phosphonooxypyruvate + NADH + H+ (R01513, EC 1.1.1.95). Catalysed by D-3-phosphoglycerate dehydrogenase / 2-oxoglutarate reductase: serA (SynWH8103_00615).
- L-Cystathionine <=> L-Cysteine. L-Cystathionine + H2O <=> L-Cysteine + Ammonia + 2-Oxobutanoate (R01001, EC 4.4.1.1). Catalysed by cystathionine gamma-lyase: metB_CysA (SynWH8103_00773).
- L-2,4-Diaminobutanoate => 1,3-Diaminopropane. L-2,4-Diaminobutanoate <=> 1,3-Diaminopropane + CO2 (R07650, EC 4.1.1.86). Catalysed by L-2,4-diaminobutyrate decarboxylase: SynWH8103_01219.
- N,N-Dimethylglycine => Betaine. S-Adenosyl-L-methionine + N,N-Dimethylglycine <=> S-Adenosyl-L-homocysteine + Betaine (R07244, EC 2.1.1.161). Catalysed by dimethylglycine N-methyltransferase: gbmt2 (SynWH8103_02186).
- Glycine <=> Glyoxylate. Glycine + 2-Oxoglutarate <=> Glyoxylate + L-Glutamate (R00372, EC 2.6.1.44). Catalysed by alanine-glyoxylate transaminase / serine-glyoxylate transaminase / serine-pyruvate transaminase: SynWH8103_01218.
- Glycine => N,N-Dimethylglycine. 2 S-Adenosyl-L-methionine + Glycine <=> 2 S-Adenosyl-L-homocysteine + N,N-Dimethylglycine (R10060, EC 2.1.1.156). Catalysed by glycine/sarcosine N-methyltransferase: gbmt1 (SynWH8103_02187).
- L-Threonine => 2-Oxobutanoate. L-Threonine <=> 2-Oxobutanoate + Ammonia (R00996, EC 4.3.1.19). Catalysed by threonine dehydratase: ilvA.
- L-Serine <=> Hydroxypyruvate. L-Serine + Pyruvate <=> Hydroxypyruvate + L-Alanine (R00585, EC 2.6.1.51). Catalysed by alanine-glyoxylate transaminase / serine-glyoxylate transaminase / serine-pyruvate transaminase: SynWH8103_01218.
- L-Serine <=> Glycine. L-Serine + Glyoxylate <=> Hydroxypyruvate + Glycine (R00588, EC 2.6.1.45). Catalysed by alanine-glyoxylate transaminase / serine-glyoxylate transaminase / serine-pyruvate transaminase: SynWH8103_01218.
- L-Serine => L-Tryptophan. L-Serine + Indoleglycerol phosphate <=> L-Tryptophan + D-Glyceraldehyde 3-phosphate + H2O (R02722, EC 4.2.1.20). Catalysed by tryptophan synthase alpha chain: trpA (SynWH8103_01717); tryptophan synthase beta chain: trpB (SynWH8103_02618).
- D-Glycerate => 3-Phospho-D-glycerate. ATP + D-Glycerate <=> ADP + 3-Phospho-D-glycerate (R01514, EC 2.7.1.31). Catalysed by D-glycerate 3-kinase: SynWH8103_01344.
- 2-Phospho-D-glycerate <=> 3-Phospho-D-glycerate (R01518, EC 5.4.2.12). Catalysed by 2,3-bisphosphoglycerate-independent phosphoglycerate mutase: gpmI (SynWH8103_00598).

## Modules complete in this genome
- Threonine biosynthesis, aspartate => homoserine => threonine (M00018)
- Glycine cleavage system (M00621)
